Pathway: Metabolic pathways - Chenopodium quinoa (quinoa) (part 8 of 9)
KEGG pathway cqi01100
Organism: Chenopodium quinoa (quinoa) (Eukaryotes > Plants > Eudicots > Goosefoot family)
The steps and any description are KEGG's general ones. This genome's genes are matched to them by orthology.
Only part of this genome's gene assignments is listed here.

Further reactions:
- dTTP <=> dTMP. dTTP + H2O <=> dTMP + Diphosphate (R11323, EC 3.6.1.9). Catalysed by ectonucleotide pyrophosphatase/phosphodiesterase family member 1/3: 110716835.
- Thymidine <=> dTMP. dTMP + H2O <=> Thymidine + Orthophosphate (R01569, EC 3.1.3.5, 3.1.3.89). Catalysed by 5'/3'-nucleotidase: 110683054, 110684338, 110684955, 110712967, 110713494, 110719874; 5'-deoxynucleotidase: 110685994, 110698301, 110720553, 110721915.
- Biotin <=> Biotinyl-5'-AMP. ATP + Biotin <=> Diphosphate + Biotinyl-5'-AMP (R01074, EC 6.3.4.10, 6.3.4.11, 6.3.4.15, 6.3.4.9). Catalysed by biotin---protein ligase: 110725327, 110730819.
- Biotinyl-5'-AMP <=> Holo-[carboxylase]. Biotinyl-5'-AMP + Apo-[carboxylase] <=> AMP + Holo-[carboxylase] (R05145, EC 6.3.4.10, 6.3.4.11, 6.3.4.15, 6.3.4.9). Catalysed by biotin---protein ligase: 110725327, 110730819.
- Allantoate <=> (S)-Ureidoglycine. Allantoate + H2O <=> (S)-Ureidoglycine + Ammonia + CO2 (R02423, EC 3.5.3.9). Catalysed by allantoate deiminase: 110697706, 110703729.
- (S)-Ureidoglycine <=> (S)-Ureidoglycolate. (S)-Ureidoglycine + H2O <=> (S)-Ureidoglycolate + Ammonia (R05554, EC 3.5.3.26). Catalysed by (S)-ureidoglycine aminohydrolase: 110730294, 110732419.
- (S)-Ureidoglycolate <=> Ammonia + Glyoxylate. (S)-Ureidoglycolate + H2O <=> Glyoxylate + 2 Ammonia + CO2 (R00469, EC 3.5.1.116). Catalysed by ureidoglycolate amidohydrolase: 110689320, 110717654.
- Urea <=> HCO3-. Urea + 2 H2O <=> HCO3- + 2 Ammonia (R13420, EC 3.5.1.5). Catalysed by urease: 110710592, 110712609.
- HCO3- <=> CO2. HCO3- + H+ <=> CO2 + H2O (R10092, EC 4.2.1.1). Catalysed by carbonic anhydrase: 110725639; carbonic anhydrase: 110682737, 110695811, 110719044, 110738485.
- ADP-glucose <=> D-Glucose 1-phosphate. ADP-glucose + H2O <=> AMP + D-Glucose 1-phosphate (R00951, EC 3.6.1.21). Catalysed by ADP-sugar diphosphatase: 110702548, 110719410.
- Starch <=> Dextrin. Starch <=> Dextrin + Maltose (R02112, EC 3.2.1.1, 3.2.1.2). Catalysed by alpha-amylase: 110687265, 110690443, 110693459, 110703646, 110703648, 110712040, 110718421, 110718424, 110718929, 110721638, 110737712, 110737723, 110738785; beta-amylase: 110691737, 110691952, 110692055, 110692502, 110696059, 110698780, 110702604, 110703373, 110719362, 110727339, 110730263, 110730742, 110730910, 110731526, 110732446, 110736249.
- Maltodextrin <=> Maltose. Maltodextrin + H2O <=> Maltose (R11262, EC 3.2.1.1, 3.2.1.2). Catalysed by alpha-amylase: 110687265, 110690443, 110693459, 110703646, 110703648, 110712040, 110718421, 110718424, 110718929, 110721638, 110737712, 110737723, 110738785; beta-amylase: 110691737, 110691952, 110692055, 110692502, 110696059, 110698780, 110702604, 110703373, 110719362, 110727339, 110730263, 110730742, 110730910, 110731526, 110732446, 110736249.
- Maltose <=> D-Glucose. Maltose + H2O <=> 2 D-Glucose (R00028, EC 3.2.1.20). Catalysed by alpha-glucosidase: 110693889, 110693890, 110729566, 110729569.
- Maltose <=> D-Glucose. Amylose + n D-Glucose <=> n Maltose (R05196, EC 2.4.1.25). Catalysed by 4-alpha-glucanotransferase: 110703195, 110711798, 110714985, 110724057.
- 6-Pyruvoyltetrahydropterin <=> 6-Lactoyl-5,6,7,8-tetrahydropterin. 6-Lactoyl-5,6,7,8-tetrahydropterin + NADP+ <=> 6-Pyruvoyltetrahydropterin + NADPH + H+ (R04285, EC 1.1.1.184). Catalysed by carbonyl reductase 1: 110698550, 110704321, 110709284, 110717863, 110738715.
- 7,8-Dihydrobiopterin <=> Sepiapterin. 7,8-Dihydrobiopterin + NADP+ <=> Sepiapterin + NADPH + H+ (R02975, EC 1.1.1.184). Catalysed by carbonyl reductase 1: 110698550, 110704321, 110709284, 110717863, 110738715.
- 4a-Hydroxytetrahydrobiopterin <=> Dihydrobiopterin. 4a-Hydroxytetrahydrobiopterin <=> Dihydrobiopterin + H2O (R04734, EC 4.2.1.96). Catalysed by 4a-hydroxytetrahydrobiopterin dehydratase: 110690220, 110728794.
- Naringenin <=> Naringenin 7-O-beta-D-glucoside. Naringenin 7-O-beta-D-glucoside + H2O <=> Naringenin + beta-D-Glucose (R13081, EC 3.2.1.21). Catalysed by beta-glucosidase: 110682447, 110682448, 110683189, 110683418, 110683530, 110685747, 110685748, 110688204, 110688304, 110688825, 110724576, 110737394; beta-glucosidase: 110684308, 110687336, 110693304, 110719843, 110720110.
- Tyramine <=> 4-Hydroxyphenylacetaldehyde. Tyramine + H2O + Oxygen <=> 4-Hydroxyphenylacetaldehyde + Ammonia + Hydrogen peroxide (R02382, EC 1.4.3.21). Catalysed by primary-amine oxidase: 110684851, 110692771, 110699680, 110709299, 110712357, 110713448, 110732717.
- 1,3-Diaminopropane <=> 3-Aminopropanal. 1,3-Diaminopropane + Oxygen + H2O <=> 3-Aminopropanal + Ammonia + Hydrogen peroxide (R03139, EC 1.4.3.21). Catalysed by primary-amine oxidase: 110684851, 110692771, 110699680, 110709299, 110712357, 110713448, 110732717.
- (S)-4-Hydroxymandelonitrile <=> Dhurrin. Dhurrin + H2O <=> (S)-4-Hydroxymandelonitrile + beta-D-Glucose (R10035, EC 3.2.1.21). Catalysed by beta-glucosidase: 110695968, 110695971, 110712919, 110716821, 110736157; beta-glucosidase: 110682447, 110682448, 110683189, 110683418, 110683530, 110685747, 110685748, 110688204, 110688304, 110688825, 110724576, 110737394; beta-glucosidase: 110684308, 110687336, 110693304, 110719843, 110720110.
- Sphinganine <=> Sphinganine 1-phosphate. ATP + Sphinganine <=> ADP + Sphinganine 1-phosphate (R02976, EC 2.7.1.91). Catalysed by sphingosine kinase: 110693533, 110706812.
- Sphinganine 1-phosphate <=> Ethanolamine phosphate. Sphinganine 1-phosphate <=> Ethanolamine phosphate + Hexadecanal (R02464, EC 4.1.2.27). Catalysed by sphinganine-1-phosphate aldolase: 110690522, 110711278.
- Sphinganine <=> Dihydroceramide. Dihydroceramide + H2O <=> Fatty acid + Sphinganine (R06518, EC 3.5.1.23). Catalysed by dihydroceramidase: 110731264; neutral ceramidase: 110688334.
- Phytosphingosine <=> Phytoceramide. Phytoceramide + H2O <=> Fatty acid + Phytosphingosine (R06528, EC 3.5.1.23). Catalysed by neutral ceramidase: 110688334.
- N-Acylsphingosine <=> Glucosylceramide. Glucosylceramide + H2O <=> D-Glucose + N-Acylsphingosine (R01498, EC 3.2.1.45). Catalysed by non-lysosomal glucosylceramidase: 110697042.
- S-(Hydroxymethyl)glutathione <=> S-Formylglutathione. S-(Hydroxymethyl)glutathione + NAD+ <=> S-Formylglutathione + NADH + H+ (R06983, EC 1.1.1.284). Catalysed by S-(hydroxymethyl)glutathione dehydrogenase / alcohol dehydrogenase: 110699057, 110699058, 110721625, 110728039.
- (GlcNAc)2 (Man)5 (Asn)1 <=> (GlcNAc)3 (Man)5 (Asn)1. UDP-N-acetyl-D-glucosamine + G00012 <=> UDP + G00013 (R05983, EC 2.4.1.101). Catalysed by alpha-1,3-mannosyl-glycoprotein beta-1,2-N-acetylglucosaminyltransferase: 110681815.
- D-Galacturonate <=> 1-Phospho-alpha-D-galacturonate. ATP + D-Galacturonate <=> ADP + 1-Phospho-alpha-D-galacturonate (R01980, EC 2.7.1.44). Catalysed by galacturonokinase: 110690865, 110692284.
- Dopamine <=> 3,4-Dihydroxyphenylacetaldehyde. Dopamine + H2O + Oxygen <=> 3,4-Dihydroxyphenylacetaldehyde + Ammonia + Hydrogen peroxide (R04300, EC 1.4.3.21). Catalysed by primary-amine oxidase: 110684851, 110692771, 110699680, 110709299, 110712357, 110713448, 110732717.
- 5-Oxoproline <=> L-Glutamate. ATP + 5-Oxoproline + 2 H2O <=> ADP + Orthophosphate + L-Glutamate (R00251, EC 3.5.2.9). Catalysed by 5-oxoprolinase (ATP-hydrolysing): 110687731.
- Propanoate <=> Propanoyl-CoA. ATP + Propanoate + CoA <=> AMP + Diphosphate + Propanoyl-CoA (R00925, EC 6.2.1.1). Catalysed by acetyl-CoA synthetase: 110688708, 110702658.
- D-Tagatose 6-phosphate <=> D-Tagatose 1,6-bisphosphate. D-Tagatose 6-phosphate + ATP <=> D-Tagatose 1,6-bisphosphate + ADP (R03236, EC 2.7.1.11). Catalysed by 6-phosphofructokinase 1: 110690897, 110692319, 110692674, 110705518, 110706292, 110711464, 110713332, 110715485, 110723769, 110729895, 110730405, 110740237.
- D-Tagatose 6-phosphate <=> D-Tagatose 1,6-bisphosphate. CTP + D-Tagatose 6-phosphate <=> CDP + D-Tagatose 1,6-bisphosphate (R03237, EC 2.7.1.11). Catalysed by 6-phosphofructokinase 1: 110690897, 110692319, 110692674, 110705518, 110706292, 110711464, 110713332, 110715485, 110723769, 110729895, 110730405, 110740237.
- D-Tagatose 6-phosphate <=> D-Tagatose 1,6-bisphosphate. UTP + D-Tagatose 6-phosphate <=> UDP + D-Tagatose 1,6-bisphosphate (R03238, EC 2.7.1.11). Catalysed by 6-phosphofructokinase 1: 110690897, 110692319, 110692674, 110705518, 110706292, 110711464, 110713332, 110715485, 110723769, 110729895, 110730405, 110740237.
- D-Tagatose 6-phosphate <=> D-Tagatose 1,6-bisphosphate. ITP + D-Tagatose 6-phosphate <=> IDP + D-Tagatose 1,6-bisphosphate (R03239, EC 2.7.1.11). Catalysed by 6-phosphofructokinase 1: 110690897, 110692319, 110692674, 110705518, 110706292, 110711464, 110713332, 110715485, 110723769, 110729895, 110730405, 110740237.
- D-myo-Inositol 1,4,5-trisphosphate <=> 1D-myo-Inositol 1,4-bisphosphate. D-myo-Inositol 1,4,5-trisphosphate + H2O <=> 1D-myo-Inositol 1,4-bisphosphate + Orthophosphate (R03394, EC 3.1.3.56). Catalysed by type I inositol polyphosphate 5-phosphatase IP5P1/2: 110730228.
- 1D-myo-Inositol 1,4-bisphosphate <=> myo-Inositol 4-phosphate. 1D-myo-Inositol 1,4-bisphosphate + H2O <=> myo-Inositol 4-phosphate + Orthophosphate (R03393, EC 3.1.3.57). Catalysed by 3'(2'), 5'-bisphosphate nucleotidase / inositol polyphosphate 1-phosphatase: 110695157.
- myo-Inositol 4-phosphate <=> myo-Inositol. myo-Inositol 4-phosphate + H2O <=> myo-Inositol + Orthophosphate (R01186, EC 3.1.3.25). Catalysed by inositol-phosphate phosphatase / L-galactose 1-phosphate phosphatase: 110687456.
- 1D-myo-Inositol 1,3,4,5-tetrakisphosphate <=> 1D-myo-Inositol 1,3,4-trisphosphate. ATP + 1D-myo-Inositol 1,3,4-trisphosphate <=> ADP + 1D-myo-Inositol 1,3,4,5-tetrakisphosphate (R03428, EC 2.7.1.159). Catalysed by inositol-1,3,4-trisphosphate 5/6-kinase / inositol-tetrakisphosphate 1-kinase: 110717936.
- D-myo-Inositol 1,4,5-trisphosphate <=> 1D-myo-Inositol 1,4,5,6-tetrakisphosphate. ATP + D-myo-Inositol 1,4,5-trisphosphate <=> ADP + 1D-myo-Inositol 1,4,5,6-tetrakisphosphate (R05800, EC 2.7.1.151). Catalysed by inositol-polyphosphate multikinase: 110712170, 110723052, 110731880.
- 1D-myo-Inositol 1,4,5,6-tetrakisphosphate <=> 1D-myo-Inositol 1,3,4,5,6-pentakisphosphate. ATP + 1D-myo-Inositol 1,4,5,6-tetrakisphosphate <=> ADP + 1D-myo-Inositol 1,3,4,5,6-pentakisphosphate (R05801, EC 2.7.1.151). Catalysed by inositol-polyphosphate multikinase: 110712170, 110723052, 110731880.
- 1D-myo-Inositol 3-phosphate <=> myo-Inositol. ATP + myo-Inositol <=> ADP + 1D-myo-Inositol 3-phosphate (R07279, EC 2.7.1.64). Catalysed by 1D-myo-inositol 3-kinase: 110683457.
- 4-Aminobutyraldehyde <=> 4-Aminobutanoate. 4-Aminobutyraldehyde + NADP+ + H2O <=> 4-Aminobutanoate + NADPH + H+ (R01986, EC 1.2.1.3). Catalysed by aldehyde dehydrogenase (NAD+): 110685874, 110685890, 110686663, 110694133, 110694134, 110694135, 110696021, 110696022, 110700413, 110701311, 110708489, 110709762, 110724605, 110736643; aldehyde dehydrogenase family 7 member A1: 110684394, 110688075.
- 4-Aminobutyraldehyde <=> 4-Aminobutanoate. 4-Aminobutyraldehyde + NAD+ + H2O <=> 4-Aminobutanoate + NADH + H+ (R02549, EC 1.2.1.3). Catalysed by aldehyde dehydrogenase (NAD+): 110685874, 110685890, 110686663, 110694133, 110694134, 110694135, 110696021, 110696022, 110700413, 110701311, 110708489, 110709762, 110724605, 110736643; aldehyde dehydrogenase family 7 member A1: 110684394, 110688075.
- N-Methylputrescine <=> 1-Methylpyrrolinium. N-Methylputrescine + Oxygen + H+ <=> 1-Methylpyrrolinium + Hydrogen peroxide + Ammonia (R04027, EC 1.4.3.21). Catalysed by primary-amine oxidase: 110684851, 110692771, 110699680, 110709299, 110712357, 110713448, 110732717.
- Spermidine <=> 1,3-Diaminopropane + 4-Aminobutyraldehyde. Spermidine + Oxygen + H2O <=> 1,3-Diaminopropane + 4-Aminobutyraldehyde + Hydrogen peroxide (R01914, EC 1.5.3.14). Catalysed by polyamine oxidase: 110681743, 110686653, 110686655, 110686656, 110700862, 110702814, 110705696.
- Spermidine <=> Putrescine. Spermidine + Oxygen + H2O <=> Putrescine + 3-Aminopropanal + Hydrogen peroxide (R09077, EC 1.5.3.17). Catalysed by polyamine oxidase: 110691948, 110701998, 110708250, 110711120.
- 3,4-Dihydroxymandelaldehyde <=> 3,4-Dihydroxyphenylethyleneglycol. 3,4-Dihydroxyphenylethyleneglycol + NAD+ <=> 3,4-Dihydroxymandelaldehyde + NADH + H+ (R04880, EC 1.1.1.1). Catalysed by alcohol dehydrogenase: 110733184; S-(hydroxymethyl)glutathione dehydrogenase / alcohol dehydrogenase: 110699057, 110699058, 110721625, 110728039; alcohol dehydrogenase class-P: 110725791, 110731861.
- L-Glutamate 5-semialdehyde <=> L-Glutamate. L-Glutamate 5-semialdehyde + NAD+ + H2O <=> L-Glutamate + NADH + H+ (R00245, EC 1.2.1.88). Catalysed by 1-pyrroline-5-carboxylate dehydrogenase: 110700549, 110726497.
- 3'-Phosphoadenylyl sulfate <=> Adenylyl sulfate. 3'-Phosphoadenylyl sulfate + H2O <=> Adenylyl sulfate + Orthophosphate (R00508, EC 3.1.3.7). Catalysed by 3'(2'), 5'-bisphosphate nucleotidase: 110687208, 110706828; 3'(2'), 5'-bisphosphate nucleotidase / inositol polyphosphate 1-phosphatase: 110695157.
- alpha-D-Galactose 1-phosphate <=> UDP-alpha-D-galactose. UTP + alpha-D-Galactose 1-phosphate <=> Diphosphate + UDP-alpha-D-galactose (R00502, EC 2.7.7.64). Catalysed by UDP-sugar pyrophosphorylase: 110725744.
- UDP-L-arabinose <=> UDP-L-arabinofuranose (R09009, EC 5.4.99.30). Catalysed by reversibly glycosylated polypeptide / UDP-arabinopyranose mutase: 110703549, 110705783, 110722223.
- UDP-D-galacturonate <=> Pectin. n UDP-D-galacturonate <=> n UDP + Pectin (R05191, EC 2.4.1.43). Catalysed by alpha-1,4-galacturonosyltransferase: 110685225, 110687772, 110691970, 110703170, 110705735, 110714624, 110722237, 110726921, 110728939, 110734200, 110734407.
- Lactose <=> alpha-D-Glucose + D-Galactose. Lactose + H2O <=> alpha-D-Glucose + D-Galactose (R01678, EC 3.2.1.23). Catalysed by beta-galactosidase: 110718394, 110738385; beta-galactosidase: 110684321, 110719857.
- UDP-alpha-D-galactose <=> alpha-D-Galactosyl-(1->3)-1D-myo-inositol. UDP-alpha-D-galactose + myo-Inositol <=> UDP + alpha-D-Galactosyl-(1->3)-1D-myo-inositol (R01192, EC 2.4.1.123). Catalysed by inositol 3-alpha-galactosyltransferase: 110701204, 110701205.
- alpha-D-Galactosyl-(1->3)-1D-myo-inositol <=> Raffinose. alpha-D-Galactosyl-(1->3)-1D-myo-inositol + Sucrose <=> myo-Inositol + Raffinose (R02411, EC 2.4.1.82). Catalysed by raffinose synthase: 110710988.
- Raffinose <=> Sucrose. Raffinose + H2O <=> D-Galactose + Sucrose (R01103, EC 3.2.1.22). Catalysed by alpha-galactosidase: 110702784, 110716274, 110730743.
- Raffinose <=> Melibiose. Raffinose + H2O <=> Melibiose + D-Fructose (R02410, EC 3.2.1.26). Catalysed by beta-fructofuranosidase: 110683970, 110684327, 110684328, 110684330, 110684331, 110689372, 110704609, 110717458, 110719863, 110719866, 110728378, 110729667, 110732739.
- Melibiose <=> D-Glucose. Melibiose + H2O <=> D-Galactose + D-Glucose (R01101, EC 3.2.1.22). Catalysed by alpha-galactosidase: 110702784, 110716274, 110730743.
- Stachyose <=> D-Gal alpha 1->6D-Gal alpha 1->6D-Glucose. Stachyose + H2O <=> D-Gal alpha 1->6D-Gal alpha 1->6D-Glucose + D-Fructose (R03635, EC 3.2.1.26). Catalysed by beta-fructofuranosidase: 110683970, 110684327, 110684328, 110684330, 110684331, 110689372, 110704609, 110717458, 110719863, 110719866, 110728378, 110729667, 110732739.
- D-Gal alpha 1->6D-Gal alpha 1->6D-Glucose <=> D-Galactose. D-Gal alpha 1->6D-Gal alpha 1->6D-Glucose + H2O <=> D-Galactose + Melibiose (R05549, EC 3.2.1.22). Catalysed by alpha-galactosidase: 110702784, 110716274, 110730743.
- Raffinose <=> Stachyose. Stachyose + H2O <=> Raffinose + D-Galactose (R03634, EC 3.2.1.22). Catalysed by alpha-galactosidase: 110702784, 110716274, 110730743.
- 1-Alkyl-2-acylglycerol <=> 1-Alkyl-2-acylglycerophosphoethanolamine. CDP-ethanolamine + 1-Alkyl-2-acylglycerol <=> CMP + 1-Alkyl-2-acylglycerophosphoethanolamine (R06364, EC 2.7.8.1). Catalysed by ethanolaminephosphotransferase: 110736585.
- sn-Glycerol 3-phosphate <=> Glycerol. sn-Glycerol 3-phosphate + H2O <=> Glycerol + Orthophosphate (R00841, EC 3.1.3.21). Catalysed by (DL)-glycerol-3-phosphatase: 110718275, 110738741.
- sn-Glycerol 3-phosphate <=> Glycerone phosphate. sn-Glycerol 3-phosphate + NAD+ <=> Glycerone phosphate + NADH + H+ (R00842, EC 1.1.1.8). Catalysed by glycerol-3-phosphate dehydrogenase (NAD+): 110682679, 110700587, 110704400, 110704449, 110723206.
- 2-Acetyl-1-alkyl-sn-glycero-3-phosphocholine <=> 1-Organyl-2-lyso-sn-glycero-3-phosphocholine. Acetyl-CoA + 1-Organyl-2-lyso-sn-glycero-3-phosphocholine <=> CoA + 2-Acetyl-1-alkyl-sn-glycero-3-phosphocholine (R03437, EC 2.3.1.67). Catalysed by lysophosphatidylcholine acyltransferase / lyso-PAF acetyltransferase: 110686386, 110711247; lysophospholipid acyltransferase: 110697108, 110729707.
- 1-Organyl-2-lyso-sn-glycero-3-phosphocholine <=> 1-Radyl-2-acyl-sn-glycero-3-phosphocholine. Acyl-CoA + 1-Organyl-2-lyso-sn-glycero-3-phosphocholine <=> CoA + 1-Radyl-2-acyl-sn-glycero-3-phosphocholine (R03438, EC 2.3.1.23). Catalysed by lysophosphatidylcholine acyltransferase / lyso-PAF acetyltransferase: 110686386, 110711247.
- 1-Organyl-2-lyso-sn-glycero-3-phosphocholine <=> 1-Radyl-2-acyl-sn-glycero-3-phosphocholine. 1-Radyl-2-acyl-sn-glycero-3-phosphocholine + H2O <=> 1-Organyl-2-lyso-sn-glycero-3-phosphocholine + Carboxylate (R07387, EC 3.1.1.4). Catalysed by secretory phospholipase A2: 110690870, 110690871, 110692289, 110692290; TAG lipase / steryl ester hydrolase / phospholipase A2 / LPA acyltransferase: 110707389, 110710668.
- 1,2-Diacyl-sn-glycerol <=> Phosphatidate. ATP + 1,2-Diacyl-sn-glycerol <=> ADP + Phosphatidate (R02240, EC 2.7.1.107). Catalysed by diacylglycerol kinase (ATP): 110700675, 110704827, 110726366.
- 1,2-Diacyl-sn-glycerol <=> Triacylglycerol. Phospholipid + 1,2-Diacyl-sn-glycerol <=> Lysophospholipid + Triacylglycerol (R05333, EC 2.3.1.158). Catalysed by phospholipid:diacylglycerol acyltransferase: 110683011.
- delta-Carotene <=> epsilon-Carotene (R07840, EC 5.5.1.18). Catalysed by lycopene epsilon-cyclase: 110683040.
- 3-(Methylthio)propanoate <=> 1,2-Dihydroxy-5-(methylthio)pent-1-en-3-one. 1,2-Dihydroxy-5-(methylthio)pent-1-en-3-one + Oxygen <=> 3-(Methylthio)propanoate + Formate + CO (R07363, EC 1.13.11.53). Catalysed by 1,2-dihydroxy-3-keto-5-methylthiopentene dioxygenase: 110727373.
- Pelargonidin <=> Pelargonidin 3-O-glucoside + UDP. Pelargonidin + UDP-glucose <=> Pelargonidin 3-O-glucoside + UDP (R06534, EC 2.4.1.115). Catalysed by anthocyanidin 3-O-glucosyltransferase: 110692996, 110693001, 110725973.
- Lactosylceramide <=> Globotriaosylceramide. H2O + Globotriaosylceramide <=> D-Galactose + Lactosylceramide (R05961, EC 3.2.1.22). Catalysed by alpha-galactosidase: 110702784, 110716274, 110730743.
- Globotriaosylceramide <=> Globoside. H2O + Globoside <=> N-Acetyl-D-galactosamine + Globotriaosylceramide (R05963, EC 3.2.1.52). Catalysed by hexosaminidase: 110701035, 110705660, 110736365.
- GM2 <=> GM1. GM1 + H2O <=> GM2 + D-Galactose (R06010, EC 3.2.1.23). Catalysed by beta-galactosidase: 110684321, 110719857.
- GM3 <=> GM2. GM2 + H2O <=> GM3 + N-Acetyl-D-galactosamine (R06004, EC 3.2.1.52). Catalysed by hexosaminidase: 110701035, 110705660, 110736365.
- Pectate <=> D-Galacturonate. Pectate + H2O <=> D-Galacturonate + Pectate (R01982, EC 3.2.1.15, 3.2.1.67). Catalysed by polygalacturonase: 110701037, 110701586, 110704681, 110705682, 110717637, 110718096, 110718279, 110733715, 110737214, 110738536; galacturan 1,4-alpha-galacturonidase: 110707077, 110709611, 110709615, 110709842, 110727761, 110727928, 110734817.
- Pectate <=> 4-(4-Deoxy-alpha-D-gluc-4-enuronosyl)-D-galacturonate. Pectate <=> 4-(4-Deoxy-alpha-D-gluc-4-enuronosyl)-D-galacturonate + Pectate (R02361, EC 4.2.2.2). Catalysed by pectate lyase: 110683520, 110688212, 110690441, 110690654, 110712571, 110716006, 110722462, 110726245, 110738448.
- Phosphatidylethanolamine <=> Phosphatidate. Phosphatidylethanolamine + H2O <=> Ethanolamine + Phosphatidate (R02051, EC 3.1.4.4). Catalysed by phospholipase D1/2: 110684299, 110689149, 110703627, 110707948, 110719435, 110719833, 110721654, 110726253, 110733584, 110734995, 110736814.
- CDP-diacylglycerol <=> Phosphatidylglycerophosphate. CDP-diacylglycerol + sn-Glycerol 3-phosphate <=> CMP + Phosphatidylglycerophosphate (R01801, EC 2.7.8.5). Catalysed by CDP-diacylglycerol---glycerol-3-phosphate 3-phosphatidyltransferase: 110699522.
- Phosphatidylglycerophosphate <=> Phosphatidylglycerol. Phosphatidylglycerophosphate + H2O <=> Phosphatidylglycerol + Orthophosphate (R02029, EC 3.1.3.27). Catalysed by phosphatidylglycerophosphatase: 110716915.
- CDP-diacylglycerol + Phosphatidylglycerol <=> Cardiolipin. Phosphatidylglycerol + CDP-diacylglycerol <=> Cardiolipin + CMP (R02030, EC 2.7.8.41). Catalysed by cardiolipin synthase (CMP-forming): 110731362.
- D-Glucose 6-phosphate <=> D-Glucose. ATP + D-Glucose <=> ADP + D-Glucose 6-phosphate (R00299, EC 2.7.1.1). Catalysed by hexokinase: 110686362, 110688727, 110690932, 110707684, 110715383, 110715552, 110717167, 110729878, 110729879, 110729881, 110736264.
- D-Glucose 6-phosphate <=> D-Fructose 6-phosphate (R00771, EC 5.3.1.9). Catalysed by glucose-6-phosphate isomerase: 110692794, 110706679, 110709730, 110732694.
- D-Glucose 6-phosphate <=> 1D-myo-Inositol 3-phosphate (R07324, EC 5.5.1.4). Catalysed by myo-inositol-1-phosphate synthase: 110682186.
- Lactosylceramide <=> Glucosylceramide. Lactosylceramide + H2O <=> Glucosylceramide + D-Galactose (R03355, EC 3.2.1.23). Catalysed by beta-galactosidase: 110718394, 110738385; beta-galactosidase: 110684321, 110719857.
- Lactosylceramide sulfate <=> Gangliotriaosylceramide-II3 sulfate. Gangliotriaosylceramide-II3 sulfate + H2O <=> Lactosylceramide sulfate + N-Acetyl-D-galactosamine (R12963, EC 3.2.1.52). Catalysed by hexosaminidase: 110701035, 110705660, 110736365.
- Glutathione <=> Cys-Gly. Glutathione + H2O <=> Cys-Gly + L-Glutamate (R00494, EC 3.4.19.13). Catalysed by gamma-glutamyltranspeptidase / glutathione hydrolase / leukotriene-C4 hydrolase: 110690894.
- Cys-Gly <=> Glycine + L-Cysteine. Cys-Gly + H2O <=> L-Cysteine + Glycine (R00899, EC 3.4.11.2). Catalysed by aminopeptidase N: 110719541.
- Glutathione <=> (5-L-Glutamyl)-L-amino acid. Glutathione + L-Amino acid <=> Cys-Gly + (5-L-Glutamyl)-L-amino acid (R01262, EC 2.3.2.2). Catalysed by gamma-glutamyltranspeptidase / glutathione hydrolase / leukotriene-C4 hydrolase: 110690894.
- Glutathione <=> R-S-Glutathione. RX + Glutathione <=> Halide + R-S-Glutathione (R03522, EC 2.5.1.18). Catalysed by glutathione S-transferase: 110683381, 110683402, 110683403, 110684197, 110684616, 110686451, 110687603, 110688324, 110688345, 110689665, 110689743, 110689815, 110692491, 110692588, 110696390, 110696392, 110696393, 110696395, 110698052, 110698056, 110699524, 110700581, 110700582, 110700583, 110700585, 110700588, 110700589, 110700590, 110700799, 110702279, 110702452, 110702644, 110704700, 110707119, 110708244, 110709637, 110711174, 110711898, 110712067, 110713611, 110713646, 110713696, 110719270, 110719447, 110719449, 110720037, 110720566, 110721648, 110724460, 110724461, 110726238, 110726239, 110726459, 110726460, 110726461, 110726465, 110726469, 110726772, 110727188, 110727190, 110727191, 110727296, 110727348, 110727752, 110727753, 110727843, 110727845, 110727847, 110727848, 110727850, 110727984, 110728059, 110728060, 110728274, 110728287, 110729216, 110729223, 110729228, 110729229, 110734033, 110739264, 110739265, 110739278, 110739279, 110739281, 110739282, 110739337; glutathione dehydrogenase/transferase: 110696661, 110706021, 110730692, 110735130.
- R-S-Glutathione <=> R-S-Cysteinylglycine. R-S-Glutathione + H2O <=> R-S-Cysteinylglycine + L-Glutamate (R03916, EC 2.3.2.2). Catalysed by gamma-glutamyltranspeptidase / glutathione hydrolase / leukotriene-C4 hydrolase: 110690894.
- R-S-Cysteinylglycine <=> S-Substituted L-cysteine. R-S-Cysteinylglycine + H2O <=> S-Substituted L-cysteine + Glycine (R04951, EC 3.4.11.2). Catalysed by aminopeptidase N: 110719541.
- Glutathione disulfide <=> Glutathione. Hydrogen peroxide + 2 Glutathione <=> Glutathione disulfide + 2 H2O (R00274, EC 1.11.1.9). Catalysed by glutathione peroxidase: 110694668, 110694961, 110702440, 110713462, 110719383.
- Glutathione disulfide <=> Glutathione. 2 Glutathione + ROOH <=> Glutathione disulfide + H2O + ROH (R12578, EC 1.11.1.27). Catalysed by peroxiredoxin 6: 110718091, 110722059.
- Pyridoxal <=> Pyridoxal phosphate. Pyridoxal phosphate + H2O <=> Pyridoxal + Orthophosphate (R00173, EC 3.1.3.74). Catalysed by pyridoxal phosphate phosphatase PHOSPHO2: 110705459, 110716612.
- P1,P3-Bis(5'-adenosyl) triphosphate <=> ADP. P1,P3-Bis(5'-adenosyl) triphosphate + H2O <=> ADP + AMP (R00187, EC 3.6.1.29). Catalysed by bis(5'-adenosyl)-triphosphatase: 110691947, 110701997.
- L-Asparagine <=> L-Aspartate. L-Asparagine + H2O <=> L-Aspartate + Ammonia (R00485, EC 3.5.1.1). Catalysed by L-asparaginase / beta-aspartyl-peptidase: 110697930, 110711251, 110722236.
- Formamide <=> Ammonia. Formamide + H2O <=> Formate + Ammonia (R00524, EC 3.5.1.49). Catalysed by formamidase: 110682416, 110717064.
- L-Asparagine <=> L-Aspartate. ATP + L-Aspartate + L-Glutamine + H2O <=> AMP + Diphosphate + L-Asparagine + L-Glutamate (R00578, EC 6.3.5.4). Catalysed by asparagine synthase (glutamine-hydrolysing): 110682208, 110683293, 110717369.
- ITP <=> IDP. ITP + H2O <=> IDP + Orthophosphate (R00719, EC 3.6.1.5). Catalysed by apyrase: 110683512, 110690376, 110712568; apyrase: 110683796, 110710331.
- IDP <=> IMP. IDP + H2O <=> IMP + Orthophosphate (R00961, EC 3.6.1.5). Catalysed by apyrase: 110683512, 110690376, 110712568; apyrase: 110683796, 110710331.
- ITP <=> IMP. ITP + H2O <=> IMP + Diphosphate (R00720, EC 3.6.1.66). Catalysed by XTP/dITP diphosphohydrolase: 110692462, 110704739.
- ITP <=> IDP. ATP + IDP <=> ADP + ITP (R00722, EC 2.7.4.6). Catalysed by nucleoside-diphosphate kinase: 110687903, 110720496, 110721543, 110721544, 110726803.
- Ethanol <=> Acetaldehyde. Ethanol + NADP+ <=> Acetaldehyde + NADPH + H+ (R00746, EC 1.1.1.2). Catalysed by alcohol dehydrogenase (NADP+): 110698203, 110735383.
- Ethanol <=> Acetaldehyde. Ethanol + NAD+ <=> Acetaldehyde + NADH + H+ (R00754, EC 1.1.1.1). Catalysed by alcohol dehydrogenase: 110733184; S-(hydroxymethyl)glutathione dehydrogenase / alcohol dehydrogenase: 110699057, 110699058, 110721625, 110728039; alcohol dehydrogenase class-P: 110725791, 110731861.
- 2-(alpha-Hydroxyethyl)thiamine diphosphate <=> Acetaldehyde. Acetaldehyde + Thiamin diphosphate <=> 2-(alpha-Hydroxyethyl)thiamine diphosphate (R00755, EC 4.1.1.1). Catalysed by pyruvate decarboxylase: 110715063.
- Sucrose 6'-phosphate <=> UDP-glucose. UDP-glucose + D-Fructose 6-phosphate <=> UDP + Sucrose 6'-phosphate (R00766, EC 2.4.1.14). Catalysed by sucrose-phosphate synthase: 110705371, 110708009, 110725575, 110733612.
- D-Sorbitol <=> D-Fructose. D-Sorbitol + NAD+ <=> D-Fructose + NADH + H+ (R00875, EC 1.1.1.14). Catalysed by L-iditol 2-dehydrogenase: 110697125, 110703830, 110703834, 110710556, 110712843, 110729727, 110739658, 110739659.
- Dolichyl phosphate D-mannose <=> GDP-mannose + Dolichyl phosphate. GDP-mannose + Dolichyl phosphate <=> GDP + Dolichyl phosphate D-mannose (R01009, EC 2.4.1.83). Catalysed by dolichol phosphate-mannose biosynthesis regulatory protein: 110730126, 110732601.
- D-Ribose <=> D-Ribose 5-phosphate. ATP + D-Ribose <=> ADP + D-Ribose 5-phosphate (R01051, EC 2.7.1.15). Catalysed by ribokinase: 110737884.
- ADP-ribose <=> D-Ribose 5-phosphate. ADP-ribose + H2O <=> AMP + D-Ribose 5-phosphate (R01054, EC 3.6.1.13, 3.6.1.53). Catalysed by manganese-dependent ADP-ribose/CDP-alcohol diphosphatase: 110687827, 110715551; ADP-ribose/FAD diphosphatase: 110689228, 110734505.
- L-Asparagine <=> 3-Cyano-L-alanine. L-Asparagine <=> 3-Cyano-L-alanine + H2O (R01267, EC 3.5.5.4, 4.2.1.65). Catalysed by beta-cyano-L-alanine hydratase/nitrilase: 110688144.
- Nicotinamide-beta-riboside <=> Nicotinamide. Nicotinamide-beta-riboside + H2O <=> Nicotinamide + D-Ribose (R01273, EC 3.2.2.3). Catalysed by uridine nucleosidase: 110695762, 110706353, 110712916, 110729333.
- 2-Oxosuccinamate <=> Oxaloacetate. 2-Oxosuccinamate + H2O <=> Oxaloacetate + Ammonia (R00348, EC 3.5.1.3). Catalysed by omega-amidase: 110683009, 110684371, 110688104, 110705390, 110710150, 110715761.
- 1,4-beta-D-Xylan <=> D-Xylose. D-Xylose + 1,4-beta-D-Xylan <=> 1,4-beta-D-Xylan + H2O (R01433, EC 3.2.1.37). Catalysed by xylan 1,4-beta-xylosidase: 110692168.
- D-Xylose <=> D-Xylulose (R01432, EC 5.3.1.5). Catalysed by xylose isomerase: 110720633, 110721086.
- alpha-D-Xylose 1-phosphate <=> UDP-D-xylose. UTP + alpha-D-Xylose 1-phosphate <=> Diphosphate + UDP-D-xylose (R01471, EC 2.7.7.64). Catalysed by UDP-sugar pyrophosphorylase: 110725744.
- Deoxycytidine <=> dCMP. dCMP + H2O <=> Deoxycytidine + Orthophosphate (R01664, EC 3.1.3.5, 3.1.3.89). Catalysed by 5'/3'-nucleotidase: 110683054, 110684338, 110684955, 110712967, 110713494, 110719874; 5'-deoxynucleotidase: 110685994, 110698301, 110720553, 110721915.
- Butanoic acid <=> Butanoyl-CoA. ATP + Butanoic acid + CoA <=> AMP + Diphosphate + Butanoyl-CoA (R01176, EC 6.2.1.2). Catalysed by acetate/butyrate---CoA ligase: 110692320, 110697212, 110738064.
- (R)-S-Lactoylglutathione <=> (R)-Lactate. (R)-S-Lactoylglutathione + H2O <=> Glutathione + (R)-Lactate (R01736, EC 3.1.2.6). Catalysed by hydroxyacylglutathione hydrolase: 110727082.
- ADP-ribose <=> alpha-D-Ribose 1-phosphate. ADP-ribose + H2O <=> alpha-D-Ribose 1-phosphate + AMP (R01885, EC 3.6.1.21). Catalysed by ADP-sugar diphosphatase: 110702548, 110719410.
- D-Glucosamine <=> D-Glucosamine 6-phosphate. ATP + D-Glucosamine <=> ADP + D-Glucosamine 6-phosphate (R01961, EC 2.7.1.1). Catalysed by hexokinase: 110686362, 110688727, 110690932, 110707684, 110715383, 110715552, 110717167, 110729878, 110729879, 110729881, 110736264.
- Imidazole-4-acetaldehyde <=> Imidazole-4-acetate. Imidazole-4-acetaldehyde + NAD+ + H2O <=> Imidazole-4-acetate + NADH + H+ (R04065, EC 1.2.1.3). Catalysed by aldehyde dehydrogenase (NAD+): 110685874, 110685890, 110686663, 110694133, 110694134, 110694135, 110696021, 110696022, 110700413, 110701311, 110708489, 110709762, 110724605, 110736643; aldehyde dehydrogenase family 7 member A1: 110684394, 110688075.
- Arachidonate <=> Phosphatidylcholine. Phosphatidylcholine + H2O <=> 1-Acyl-sn-glycero-3-phosphocholine + Arachidonate (R01317, EC 3.1.1.4). Catalysed by secretory phospholipase A2: 110690870, 110690871, 110692289, 110692290; TAG lipase / steryl ester hydrolase / phospholipase A2 / LPA acyltransferase: 110707389, 110710668.
- Nicotinamide-beta-riboside <=> Nicotinamide D-ribonucleotide. Nicotinamide D-ribonucleotide + H2O <=> Nicotinamide-beta-riboside + Orthophosphate (R02323, EC 3.1.3.5). Catalysed by 5'/3'-nucleotidase: 110683054, 110684338, 110684955, 110712967, 110713494, 110719874.
- Nicotinamide D-ribonucleotide <=> NAD+. NAD+ + H2O <=> AMP + Nicotinamide D-ribonucleotide (R00103, EC 3.6.1.22, 3.6.1.9). Catalysed by ectonucleotide pyrophosphatase/phosphodiesterase family member 1/3: 110716835; NAD+ diphosphatase: 110729149.
- Deoxycytidine <=> Deoxyuridine. Deoxycytidine + H2O <=> Deoxyuridine + Ammonia (R02485, EC 3.5.4.5). Catalysed by cytidine deaminase: 110712924, 110716832.
- Deoxyuridine <=> dUMP. ATP + Deoxyuridine <=> ADP + dUMP (R02099, EC 2.7.1.21). Catalysed by thymidine kinase: 110691857, 110701904, 110731235.
- Deoxyuridine <=> dUMP. dUMP + H2O <=> Deoxyuridine + Orthophosphate (R02102, EC 3.1.3.5, 3.1.3.89). Catalysed by 5'/3'-nucleotidase: 110683054, 110684338, 110684955, 110712967, 110713494, 110719874; 5'-deoxynucleotidase: 110685994, 110698301, 110720553, 110721915.
- Cinnamaldehyde <=> Cinnamoyl-CoA. Cinnamaldehyde + CoA + NADP+ <=> Cinnamoyl-CoA + NADPH + H+ (R02506, EC 1.2.1.44). Catalysed by cinnamoyl-CoA reductase: 110684970, 110739964.
